Path2Models BMID000000141632: Nicotinate and nicotinamide metabolism
Organism: Vibrio fischeri (strain ATCC 700601 / ES114)
18 reactions and 26 genes.
The model assigns no subsystems; reactions are grouped by the KEGG pathway of their KEGG reaction, so a group may be only a fragment of its pathway. Arrows are two-way because the pipeline did not curate directions.

1. L-aspartate:oxygen oxidoreductase (MNXR55085_i), EC 1.4.3.16
   H(+) + hydrogen peroxide + Iminoaspartate <-> dioxygen + L-aspartate(1-)  (intracellular)
   Genes: nadB or MetaCyc_GIWP_2205_MONOMER

2. L-aspartate:NADP+ oxidoreductase (deaminating) (MNXR60407_i), EC 1.4.1.21
   H(+) + H(+) + Iminoaspartate + NADPH <-> L-aspartate(1-) + NADP(+)  (intracellular)
   Genes: nadB

3. L-aspartate:NAD+ oxidoreductase (deaminating) (MNXR55081_i), EC 1.4.1.21
   H(+) + H(+) + NADH(2-) + Iminoaspartate <-> L-aspartate(1-) + NAD(+)  (intracellular)
   Genes: nadB

4. deamido-NAD+:ammonia ligase (AMP-forming) (MNXR3769_i), EC 6.3.1.5, 6.3.5.1
   H(+) + diphosphate(3-) + AMP + NAD(+) <-> NH4(+) + ATP + deamido-NAD(2-)  (intracellular)
   Genes: nadE or MetaCyc_GIWP_3353_MONOMER

5. Deamino-NAD+ nucleotidohydrolase (MNXR1659_i), EC 3.6.1.22, 3.6.1.9
   H2O + deamido-NAD(2-) <-> 2 H(+) + AMP + nicotinate beta-D-ribonucleotide  (intracellular)
   Genes: nudC

6. Nicotinate-nucleotide:pyrophosphate phosphoribosyltransferase (carboxylating) (MNXR55770_i), EC 2.4.2.19
   2 H(+) + 5-phosphoribosyl diphosphate + quinolinate(2-) <-> diphosphate(3-) + CO(2) + nicotinate beta-D-ribonucleotide  (intracellular)
   Genes: nadC or MetaCyc_GIWP_2309_MONOMER

7. Nicotinate D-ribonucleotide phosphohydrolase (MNXR3870_i), EC 3.1.3.5
   nicotinate beta-D-ribonucleotide + H2O <-> beta-D-ribosylnicotinate + phosphate  (intracellular)
   Genes: ushA or surE or VF_RS15430

8. Nicotinate D-ribonucleoside:orthophosphate ribosyltransferase (MNXR3856_i), EC 2.4.2.1
   H(+) + nicotinate + alpha-D-ribose 1-phosphate(2-) <-> beta-D-ribosylnicotinate + phosphate  (intracellular)
   Genes: deoD or deoD or deoD

9. ATP:nicotinamide-nucleotide adenylyltransferase (MNXR3836_i), EC 2.7.7.1, 2.7.7.18
   H(+) + nicotinate beta-D-ribonucleotide + ATP <-> diphosphate(3-) + deamido-NAD(2-)  (intracellular)
   Genes: VF_RS16490 or MetaCyc_GIWP_3352_MONOMER

10. Deamido-NAD+:L-glutamine amido-ligase (AMP-forming) (MNXR33034_i), EC 6.3.1.5, 6.3.5.1
   H2O + ATP + deamido-NAD(2-) + L-glutamine zwitterion <-> H(+) + diphosphate(3-) + AMP + NAD(+) + L-glutamate  (intracellular)
   Genes: nadE or MetaCyc_GIWP_3353_MONOMER

11. NAD+ phosphohydrolase (MNXR3745_i), EC 3.6.1.22, 3.6.1.9, 6.5.1.2
   H2O + NAD(+) <-> 2 H(+) + AMP + beta-nicotinamide D-ribonucleotide  (intracellular)
   Genes: nudC or MetaCyc_GIWP_2530_MONOMER

12. ATP:nicotinamide-nucleotide adenylyltransferase (MNXR3827_i), EC 2.7.7.1, 2.7.7.18
   H(+) + ATP + beta-nicotinamide D-ribonucleotide <-> diphosphate(3-) + NAD(+)  (intracellular)
   Genes: VF_RS16490

13. ATP:NAD+ 2'-phosphotransferase (MNXR3759_i), EC 2.7.1.23
   H(+) + NADP(+) + ADP <-> ATP + NAD(+)  (intracellular)
   Genes: nadK or sthA or pntB or pntA or MetaCyc_GIWP_2099_MONOMER

14. NADPH:NAD+ oxidoreductase (MNXR3771_i), EC 1.6.1.1, 1.6.1.2
   NADPH + NAD(+) <-> NADH(2-) + NADP(+)  (intracellular)
   Genes: sthA or pntB or pntA or nadK or MetaCyc_GIWP_3337_MONOMER or MetaCyc_GIWP_2581_MONOMER or MetaCyc_GIWP_3336_MONOMER

15. NADP+ 2'-phosphohydrolase (MNXR3767_i), EC 3.1.3.-
   H2O + NADP(+) <-> NAD(+) + phosphate  (intracellular)

16. Nicotinamide ribonucleotide phosphohydrolase (MNXR15016_i), EC 3.1.3.5
   H2O + beta-nicotinamide D-ribonucleotide <-> beta-nicotinamide D-riboside + phosphate  (intracellular)
   Genes: ushA or surE or VF_RS15430 or MetaCyc_GIWP_3138_MONOMER or MetaCyc_GIWP_826_MONOMER

17. N-Ribosylnicotinamide:orthophosphate ribosyltransferase (MNXR4360_i), EC 2.4.2.1
   H(+) + nicotinamide + alpha-D-ribose 1-phosphate(2-) <-> beta-nicotinamide D-riboside + phosphate  (intracellular)
   Genes: deoD or deoD or deoD

18. glycerone phosphate:iminosuccinate alkyltransferase (cyclizing) (MNXR55871_i), EC 2.5.1.72
   Iminoaspartate + glycerone phosphate <-> 2 H2O + quinolinate(2-) + phosphate  (intracellular)
   Genes: nadA or MetaCyc_GIWP_1017_MONOMER

Genes: nudC, nadB, MetaCyc_GIWP_2205_MONOMER, nadA, MetaCyc_GIWP_1017_MONOMER, nadC, MetaCyc_GIWP_2309_MONOMER, ushA, surE, VF_RS15430, deoD, VF_RS16490, MetaCyc_GIWP_3352_MONOMER, nadE, MetaCyc_GIWP_3353_MONOMER, MetaCyc_GIWP_2530_MONOMER, MetaCyc_GIWP_3138_MONOMER, MetaCyc_GIWP_826_MONOMER, nadK, sthA, pntB, pntA, MetaCyc_GIWP_2099_MONOMER, MetaCyc_GIWP_3337_MONOMER, MetaCyc_GIWP_2581_MONOMER, MetaCyc_GIWP_3336_MONOMER